A KEGG organism pathway
Organism: Geobacillus thermocatenulatus (Prokaryotes > Bacteria > Bacilli > Geobacillus) (part 1 of 8)
Projected from a reference pathway through KEGG orthologs, so not all of it need apply to this organism.

Reaction sequence 1
(1) Acetyl-[acyl-carrier protein] + Malonyl-[acyl-carrier protein] <=> Acetoacetyl-[acp]. Acetyl-[acyl-carrier protein] + Malonyl-[acyl-carrier protein] <=> Acetoacetyl-[acp] + CO2 + Acyl-carrier protein (R04355, EC 2.3.1.179). Catalysed by 3-oxoacyl-[acyl-carrier-protein] synthase II: GT3921_15395.
(2) Acetoacetyl-[acp] <=> (3R)-3-Hydroxybutanoyl-[acyl-carrier protein]. (3R)-3-Hydroxybutanoyl-[acyl-carrier protein] + NADP+ <=> Acetoacetyl-[acp] + NADPH + H+ (R04533, EC 1.1.1.100). Catalysed by 3-oxoacyl-[acyl-carrier protein] reductase: GT3921_05545, fabG (GT3921_05665), GT3921_11155, fabG (GT3921_13075), GT3921_13570, GT3921_14355.
(3) (3R)-3-Hydroxybutanoyl-[acyl-carrier protein] <=> But-2-enoyl-[acyl-carrier protein]. (3R)-3-Hydroxybutanoyl-[acyl-carrier protein] <=> But-2-enoyl-[acyl-carrier protein] + H2O (R04428, EC 4.2.1.59). Catalysed by 3-hydroxyacyl-[acyl-carrier-protein] dehydratase: GT3921_02295.
(4) But-2-enoyl-[acyl-carrier protein] <=> Butyryl-[acp]. Butyryl-[acp] + NAD+ <=> But-2-enoyl-[acyl-carrier protein] + NADH + H+ (R04429, EC 1.3.1.9). Catalysed by enoyl-[acyl-carrier protein] reductase I: GT3921_15245; enoyl-[acyl-carrier protein] reductase II: GT3921_09420. Alternatively: Butyryl-[acp] + NADP+ <=> But-2-enoyl-[acyl-carrier protein] + NADPH + H+ (R04430, EC 1.3.1.10, 1.3.1.104). Catalysed by enoyl-[acyl-carrier protein] reductase I: GT3921_15245; enoyl-[acyl-carrier protein] reductase III: GT3921_16915.
(5) Butyryl-[acp] + Malonyl-[acyl-carrier protein] <=> 3-Oxohexanoyl-[acp]. Butyryl-[acp] + Malonyl-[acyl-carrier protein] <=> 3-Oxohexanoyl-[acp] + CO2 + Acyl-carrier protein (R04952, EC 2.3.1.179). Catalysed by 3-oxoacyl-[acyl-carrier-protein] synthase II: GT3921_15395.
(6) 3-Oxohexanoyl-[acp] <=> (3R)-3-Hydroxyhexanoyl-[acyl-carrier protein]. (3R)-3-Hydroxyhexanoyl-[acyl-carrier protein] + NADP+ <=> 3-Oxohexanoyl-[acp] + NADPH + H+ (R04953, EC 1.1.1.100). Catalysed by 3-oxoacyl-[acyl-carrier protein] reductase: GT3921_05545, fabG, GT3921_11155, GT3921_13570, GT3921_14355.
(7) (3R)-3-Hydroxyhexanoyl-[acyl-carrier protein] <=> trans-Hex-2-enoyl-[acp]. (3R)-3-Hydroxyhexanoyl-[acyl-carrier protein] <=> trans-Hex-2-enoyl-[acp] + H2O (R04954, EC 4.2.1.59). Catalysed by 3-hydroxyacyl-[acyl-carrier-protein] dehydratase: GT3921_02295.
(8) trans-Hex-2-enoyl-[acp] <=> Hexanoyl-[acp]. Hexanoyl-[acp] + NAD+ <=> trans-Hex-2-enoyl-[acp] + NADH + H+ (R04955, EC 1.3.1.9). Catalysed by enoyl-[acyl-carrier protein] reductase I: GT3921_15245; enoyl-[acyl-carrier protein] reductase II: GT3921_09420. Alternatively: Hexanoyl-[acp] + NADP+ <=> trans-Hex-2-enoyl-[acp] + NADPH + H+ (R04956, EC 1.3.1.10, 1.3.1.104). Catalysed by enoyl-[acyl-carrier protein] reductase I: GT3921_15245; enoyl-[acyl-carrier protein] reductase III: GT3921_16915.
(9) Hexanoyl-[acp] + Malonyl-[acyl-carrier protein] <=> 3-Oxooctanoyl-[acp]. Hexanoyl-[acp] + Malonyl-[acyl-carrier protein] <=> 3-Oxooctanoyl-[acp] + CO2 + Acyl-carrier protein (R04957, EC 2.3.1.179). Catalysed by 3-oxoacyl-[acyl-carrier-protein] synthase II: GT3921_15395.
(10) 3-Oxooctanoyl-[acp] <=> (3R)-3-Hydroxyoctanoyl-[acyl-carrier protein]. (3R)-3-Hydroxyoctanoyl-[acyl-carrier protein] + NADP+ <=> 3-Oxooctanoyl-[acp] + NADPH + H+ (R04536, EC 1.1.1.100). Catalysed by 3-oxoacyl-[acyl-carrier protein] reductase: GT3921_05545, fabG, GT3921_11155, GT3921_13570, GT3921_14355.
(11) (3R)-3-Hydroxyoctanoyl-[acyl-carrier protein] <=> trans-Oct-2-enoyl-[acp]. (3R)-3-Hydroxyoctanoyl-[acyl-carrier protein] <=> trans-Oct-2-enoyl-[acp] + H2O (R04537, EC 4.2.1.59). Catalysed by 3-hydroxyacyl-[acyl-carrier-protein] dehydratase: GT3921_02295.
(12) trans-Oct-2-enoyl-[acp] <=> Octanoyl-[acp]. Octanoyl-[acp] + NAD+ <=> trans-Oct-2-enoyl-[acp] + NADH + H+ (R04958, EC 1.3.1.9). Catalysed by enoyl-[acyl-carrier protein] reductase I: GT3921_15245; enoyl-[acyl-carrier protein] reductase II: GT3921_09420. Alternatively: Octanoyl-[acp] + NADP+ <=> trans-Oct-2-enoyl-[acp] + NADPH + H+ (R04959, EC 1.3.1.10, 1.3.1.104). Catalysed by enoyl-[acyl-carrier protein] reductase I: GT3921_15245; enoyl-[acyl-carrier protein] reductase III: GT3921_16915.
(13) Octanoyl-[acp] + Malonyl-[acyl-carrier protein] <=> 3-Oxodecanoyl-[acp]. Octanoyl-[acp] + Malonyl-[acyl-carrier protein] <=> 3-Oxodecanoyl-[acp] + CO2 + Acyl-carrier protein (R04960, EC 2.3.1.179). Catalysed by 3-oxoacyl-[acyl-carrier-protein] synthase II: GT3921_15395.
(14) 3-Oxodecanoyl-[acp] <=> (3R)-3-Hydroxydecanoyl-[acyl-carrier protein]. (3R)-3-Hydroxydecanoyl-[acyl-carrier protein] + NADP+ <=> 3-Oxodecanoyl-[acp] + NADPH (R04534, EC 1.1.1.100). Catalysed by 3-oxoacyl-[acyl-carrier protein] reductase: GT3921_05545, fabG, GT3921_11155, GT3921_13570, GT3921_14355.
(15) (3R)-3-Hydroxydecanoyl-[acyl-carrier protein] <=> trans-Dec-2-enoyl-[acp]. (3R)-3-Hydroxydecanoyl-[acyl-carrier protein] <=> trans-Dec-2-enoyl-[acp] + H2O (R04535, EC 4.2.1.59). Catalysed by 3-hydroxyacyl-[acyl-carrier-protein] dehydratase: GT3921_02295.
(16) trans-Dec-2-enoyl-[acp] <=> Decanoyl-[acp]. Decanoyl-[acp] + NAD+ <=> trans-Dec-2-enoyl-[acp] + NADH + H+ (R04961, EC 1.3.1.9). Catalysed by enoyl-[acyl-carrier protein] reductase I: GT3921_15245; enoyl-[acyl-carrier protein] reductase II: GT3921_09420. Alternatively: Decanoyl-[acp] + NADP+ <=> trans-Dec-2-enoyl-[acp] + NADPH + H+ (R04962, EC 1.3.1.10, 1.3.1.104). Catalysed by enoyl-[acyl-carrier protein] reductase I: GT3921_15245; enoyl-[acyl-carrier protein] reductase III: GT3921_16915.
(17) Decanoyl-[acp] + Malonyl-[acyl-carrier protein] <=> 3-Oxododecanoyl-[acp]. Decanoyl-[acp] + Malonyl-[acyl-carrier protein] <=> 3-Oxododecanoyl-[acp] + CO2 + Acyl-carrier protein (R04963, EC 2.3.1.179). Catalysed by 3-oxoacyl-[acyl-carrier-protein] synthase II: GT3921_15395.
(18) 3-Oxododecanoyl-[acp] <=> (3R)-3-Hydroxydodecanoyl-[acyl-carrier protein]. (3R)-3-Hydroxydodecanoyl-[acyl-carrier protein] + NADP+ <=> 3-Oxododecanoyl-[acp] + NADPH + H+ (R04964, EC 1.1.1.100). Catalysed by 3-oxoacyl-[acyl-carrier protein] reductase: GT3921_05545, fabG, GT3921_11155, GT3921_13570, GT3921_14355.
(19) (3R)-3-Hydroxydodecanoyl-[acyl-carrier protein] <=> trans-Dodec-2-enoyl-[acp]. (3R)-3-Hydroxydodecanoyl-[acyl-carrier protein] <=> trans-Dodec-2-enoyl-[acp] + H2O (R04965, EC 4.2.1.59). Catalysed by 3-hydroxyacyl-[acyl-carrier-protein] dehydratase: GT3921_02295.
(20) trans-Dodec-2-enoyl-[acp] <=> Dodecanoyl-[acyl-carrier protein]. Dodecanoyl-[acyl-carrier protein] + NAD+ <=> trans-Dodec-2-enoyl-[acp] + NADH + H+ (R04724, EC 1.3.1.9). Catalysed by enoyl-[acyl-carrier protein] reductase I: GT3921_15245; enoyl-[acyl-carrier protein] reductase II: GT3921_09420. Alternatively: Dodecanoyl-[acyl-carrier protein] + NADP+ <=> trans-Dodec-2-enoyl-[acp] + NADPH + H+ (R04725, EC 1.3.1.10, 1.3.1.104). Catalysed by enoyl-[acyl-carrier protein] reductase I: GT3921_15245; enoyl-[acyl-carrier protein] reductase III: GT3921_16915.
(21) Dodecanoyl-[acyl-carrier protein] + Malonyl-[acyl-carrier protein] <=> 3-Oxotetradecanoyl-[acp]. Dodecanoyl-[acyl-carrier protein] + Malonyl-[acyl-carrier protein] <=> 3-Oxotetradecanoyl-[acp] + CO2 + Acyl-carrier protein (R04726, EC 2.3.1.179). Catalysed by 3-oxoacyl-[acyl-carrier-protein] synthase II: GT3921_15395.
(22) 3-Oxotetradecanoyl-[acp] <=> (3R)-3-Hydroxytetradecanoyl-[acyl-carrier protein]. (3R)-3-Hydroxytetradecanoyl-[acyl-carrier protein] + NADP+ <=> 3-Oxotetradecanoyl-[acp] + NADPH + H+ (R04566, EC 1.1.1.100). Catalysed by 3-oxoacyl-[acyl-carrier protein] reductase: GT3921_05545, fabG, GT3921_11155, GT3921_13570, GT3921_14355.
(23) (3R)-3-Hydroxytetradecanoyl-[acyl-carrier protein] <=> trans-Tetradec-2-enoyl-[acp]. (3R)-3-Hydroxytetradecanoyl-[acyl-carrier protein] <=> trans-Tetradec-2-enoyl-[acp] + H2O (R04568, EC 4.2.1.59). Catalysed by 3-hydroxyacyl-[acyl-carrier-protein] dehydratase: GT3921_02295.
(24) trans-Tetradec-2-enoyl-[acp] <=> Tetradecanoyl-[acp]. Tetradecanoyl-[acp] + NAD+ <=> trans-Tetradec-2-enoyl-[acp] + NADH + H+ (R04966, EC 1.3.1.9). Catalysed by enoyl-[acyl-carrier protein] reductase I: GT3921_15245; enoyl-[acyl-carrier protein] reductase II: GT3921_09420. Alternatively: Tetradecanoyl-[acp] + NADP+ <=> trans-Tetradec-2-enoyl-[acp] + NADPH + H+ (R04967, EC 1.3.1.10, 1.3.1.104). Catalysed by enoyl-[acyl-carrier protein] reductase I: GT3921_15245; enoyl-[acyl-carrier protein] reductase III: GT3921_16915.
(25) Tetradecanoyl-[acp] + Malonyl-[acyl-carrier protein] <=> 3-Oxohexadecanoyl-[acp]. Tetradecanoyl-[acp] + Malonyl-[acyl-carrier protein] <=> 3-Oxohexadecanoyl-[acp] + CO2 + Acyl-carrier protein (R04968, EC 2.3.1.179). Catalysed by 3-oxoacyl-[acyl-carrier-protein] synthase II: GT3921_15395.
(26) 3-Oxohexadecanoyl-[acp] <=> (3R)-3-Hydroxypalmitoyl-[acyl-carrier protein]. (3R)-3-Hydroxypalmitoyl-[acyl-carrier protein] + NADP+ <=> 3-Oxohexadecanoyl-[acp] + NADPH + H+ (R04543, EC 1.1.1.100). Catalysed by 3-oxoacyl-[acyl-carrier protein] reductase: GT3921_05545, fabG, GT3921_11155, GT3921_13570, GT3921_14355.
(27) (3R)-3-Hydroxypalmitoyl-[acyl-carrier protein] <=> trans-Hexadec-2-enoyl-[acp]. (3R)-3-Hydroxypalmitoyl-[acyl-carrier protein] <=> trans-Hexadec-2-enoyl-[acp] + H2O (R04544, EC 4.2.1.59). Catalysed by 3-hydroxyacyl-[acyl-carrier-protein] dehydratase: GT3921_02295.
(28) trans-Hexadec-2-enoyl-[acp] <=> Hexadecanoyl-[acp]. Hexadecanoyl-[acp] + NAD+ <=> trans-Hexadec-2-enoyl-[acp] + NADH + H+ (R04969, EC 1.3.1.9). Catalysed by enoyl-[acyl-carrier protein] reductase I: GT3921_15245; enoyl-[acyl-carrier protein] reductase II: GT3921_09420. Alternatively: Hexadecanoyl-[acp] + NADP+ <=> trans-Hexadec-2-enoyl-[acp] + NADPH + H+ (R04970, EC 1.3.1.10, 1.3.1.104). Catalysed by enoyl-[acyl-carrier protein] reductase I: GT3921_15245; enoyl-[acyl-carrier protein] reductase III: GT3921_16915.

Reaction sequence 2
(1) Palmitoyl-CoA <=> trans-Hexadec-2-enoyl-CoA. Palmitoyl-CoA + FAD <=> trans-Hexadec-2-enoyl-CoA + FADH2 (R01279, EC 1.3.8.7). Catalysed by acyl-CoA dehydrogenase: GT3921_05535, GT3921_11160, GT3921_12940, GT3921_14345.
(2) trans-Hexadec-2-enoyl-CoA <=> (S)-3-Hydroxyhexadecanoyl-CoA. (S)-3-Hydroxyhexadecanoyl-CoA <=> trans-Hexadec-2-enoyl-CoA + H2O (R04738, EC 4.2.1.17). Catalysed by enoyl-CoA hydratase: GT3921_09380; enoyl-CoA hydratase: GT3921_05980.
(3) (S)-3-Hydroxyhexadecanoyl-CoA <=> 3-Oxopalmitoyl-CoA. (S)-3-Hydroxyhexadecanoyl-CoA + NAD+ <=> 3-Oxopalmitoyl-CoA + NADH + H+ (R04737, EC 1.1.1.35). Catalysed by 3-hydroxyacyl-CoA dehydrogenase: GT3921_04085.
(4) 3-Oxopalmitoyl-CoA <=> Tetradecanoyl-CoA + Acetyl-CoA. Tetradecanoyl-CoA + Acetyl-CoA <=> CoA + 3-Oxopalmitoyl-CoA (R03991, EC 2.3.1.16). Catalysed by acetyl-CoA acyltransferase: GT3921_04090, GT3921_05550, GT3921_12920.
(5) Tetradecanoyl-CoA <=> trans-Tetradec-2-enoyl-CoA. Tetradecanoyl-CoA + FAD <=> trans-Tetradec-2-enoyl-CoA + FADH2 (R03990, EC 1.3.8.7). Catalysed by acyl-CoA dehydrogenase: GT3921_05535, GT3921_11160, GT3921_12940, GT3921_14345.
(6) trans-Tetradec-2-enoyl-CoA <=> (S)-3-Hydroxytetradecanoyl-CoA. (S)-3-Hydroxytetradecanoyl-CoA <=> trans-Tetradec-2-enoyl-CoA + H2O (R04740, EC 4.2.1.17). Catalysed by enoyl-CoA hydratase: GT3921_09380; enoyl-CoA hydratase: GT3921_05980.
(7) (S)-3-Hydroxytetradecanoyl-CoA <=> 3-Oxotetradecanoyl-CoA. (S)-3-Hydroxytetradecanoyl-CoA + NAD+ <=> 3-Oxotetradecanoyl-CoA + NADH (R04739, EC 1.1.1.35). Catalysed by 3-hydroxyacyl-CoA dehydrogenase: GT3921_04085.
(8) 3-Oxotetradecanoyl-CoA <=> Lauroyl-CoA + Acetyl-CoA. Lauroyl-CoA + Acetyl-CoA <=> CoA + 3-Oxotetradecanoyl-CoA (R03858, EC 2.3.1.16). Catalysed by acetyl-CoA acyltransferase: GT3921_04090, GT3921_05550, GT3921_12920.
(9) Lauroyl-CoA <=> 2-trans-Dodecenoyl-CoA. Lauroyl-CoA + FAD <=> 2-trans-Dodecenoyl-CoA + FADH2 (R03857, EC 1.3.8.7). Catalysed by acyl-CoA dehydrogenase: GT3921_05535, GT3921_11160, GT3921_12940, GT3921_14345.
(10) 2-trans-Dodecenoyl-CoA <=> (S)-3-Hydroxydodecanoyl-CoA. (S)-3-Hydroxydodecanoyl-CoA <=> 2-trans-Dodecenoyl-CoA + H2O (R04170, EC 4.2.1.17). Catalysed by enoyl-CoA hydratase: GT3921_09380; enoyl-CoA hydratase: GT3921_05980.
(11) (S)-3-Hydroxydodecanoyl-CoA <=> 3-Oxododecanoyl-CoA. (S)-3-Hydroxydodecanoyl-CoA + NAD+ <=> 3-Oxododecanoyl-CoA + NADH + H+ (R04741, EC 1.1.1.35). Catalysed by 3-hydroxyacyl-CoA dehydrogenase: GT3921_04085.
(12) 3-Oxododecanoyl-CoA <=> Decanoyl-CoA + Acetyl-CoA. Decanoyl-CoA + Acetyl-CoA <=> CoA + 3-Oxododecanoyl-CoA (R04742, EC 2.3.1.16). Catalysed by acetyl-CoA acyltransferase: GT3921_04090, GT3921_05550, GT3921_12920.
(13) Decanoyl-CoA <=> trans-Dec-2-enoyl-CoA. Decanoyl-CoA + FAD <=> trans-Dec-2-enoyl-CoA + FADH2 (R04754, EC 1.3.8.7). Catalysed by acyl-CoA dehydrogenase: GT3921_05535, GT3921_11160, GT3921_12940, GT3921_14345.
(14) trans-Dec-2-enoyl-CoA <=> (S)-Hydroxydecanoyl-CoA. (S)-Hydroxydecanoyl-CoA <=> trans-Dec-2-enoyl-CoA + H2O (R04744, EC 4.2.1.17). Catalysed by enoyl-CoA hydratase: GT3921_09380; enoyl-CoA hydratase: GT3921_05980.
(15) (S)-Hydroxydecanoyl-CoA <=> 3-Oxodecanoyl-CoA. (S)-Hydroxydecanoyl-CoA + NAD+ <=> 3-Oxodecanoyl-CoA + NADH + H+ (R04743, EC 1.1.1.35). Catalysed by 3-hydroxyacyl-CoA dehydrogenase: GT3921_04085.
(16) 3-Oxodecanoyl-CoA <=> Octanoyl-CoA + Acetyl-CoA. Octanoyl-CoA + Acetyl-CoA <=> CoA + 3-Oxodecanoyl-CoA (R03778, EC 2.3.1.16). Catalysed by acetyl-CoA acyltransferase: GT3921_04090, GT3921_05550, GT3921_12920.
(17) Octanoyl-CoA <=> trans-Oct-2-enoyl-CoA. Octanoyl-CoA + FAD <=> trans-Oct-2-enoyl-CoA + FADH2 (R03777, EC 1.3.8.7). Catalysed by acyl-CoA dehydrogenase: GT3921_05535, GT3921_11160, GT3921_12940, GT3921_14345.
(18) trans-Oct-2-enoyl-CoA <=> (S)-3-Hydroxyoctanoyl-CoA. (S)-3-Hydroxyoctanoyl-CoA <=> trans-Oct-2-enoyl-CoA + H2O (R04746, EC 4.2.1.17). Catalysed by enoyl-CoA hydratase: GT3921_09380; enoyl-CoA hydratase: GT3921_05980.
(19) (S)-3-Hydroxyoctanoyl-CoA <=> 3-Oxooctanoyl-CoA. (S)-3-Hydroxyoctanoyl-CoA + NAD+ <=> 3-Oxooctanoyl-CoA + NADH + H+ (R04745, EC 1.1.1.35). Catalysed by 3-hydroxyacyl-CoA dehydrogenase: GT3921_04085.
(20) 3-Oxooctanoyl-CoA <=> Hexanoyl-CoA + Acetyl-CoA. Hexanoyl-CoA + Acetyl-CoA <=> CoA + 3-Oxooctanoyl-CoA (R04747, EC 2.3.1.16). Catalysed by acetyl-CoA acyltransferase: GT3921_04090, GT3921_05550, GT3921_12920.
(21) Hexanoyl-CoA <=> trans-Hex-2-enoyl-CoA. Hexanoyl-CoA + FAD <=> trans-Hex-2-enoyl-CoA + FADH2 (R04751, EC 1.3.8.1, 1.3.8.7). Catalysed by butyryl-CoA dehydrogenase: GT3921_01995; acyl-CoA dehydrogenase: GT3921_05535, GT3921_11160, GT3921_12940, GT3921_14345.
(22) trans-Hex-2-enoyl-CoA <=> (S)-Hydroxyhexanoyl-CoA. (S)-Hydroxyhexanoyl-CoA <=> trans-Hex-2-enoyl-CoA + H2O (R04749, EC 4.2.1.17). Catalysed by enoyl-CoA hydratase: GT3921_09380.
(23) (S)-Hydroxyhexanoyl-CoA <=> 3-Oxohexanoyl-CoA. (S)-Hydroxyhexanoyl-CoA + NAD+ <=> 3-Oxohexanoyl-CoA + NADH + H+ (R04748, EC 1.1.1.35). Catalysed by 3-hydroxyacyl-CoA dehydrogenase: GT3921_04085.
(24) 3-Oxohexanoyl-CoA <=> Butanoyl-CoA + Acetyl-CoA. Acetyl-CoA + Butanoyl-CoA <=> CoA + 3-Oxohexanoyl-CoA (R01177, EC 2.3.1.16, 2.3.1.9). Catalysed by acetyl-CoA C-acetyltransferase: GT3921_01980, GT3921_11140; acetyl-CoA acyltransferase: GT3921_04090, GT3921_05550, GT3921_12920.
(25) Butanoyl-CoA <=> Crotonoyl-CoA. Butanoyl-CoA + FAD <=> FADH2 + Crotonoyl-CoA (R01175, EC 1.3.8.1, 1.3.8.7). Catalysed by butyryl-CoA dehydrogenase: GT3921_01995; acyl-CoA dehydrogenase: GT3921_05535, GT3921_11160, GT3921_12940, GT3921_14345.
(26) Crotonoyl-CoA <=> (S)-3-Hydroxybutanoyl-CoA. (S)-3-Hydroxybutanoyl-CoA <=> Crotonoyl-CoA + H2O (R03026, EC 4.2.1.150, 4.2.1.17). Catalysed by enoyl-CoA hydratase: GT3921_09380; short-chain-enoyl-CoA hydratase: GT3921_11410; enoyl-CoA hydratase: GT3921_05980.
(27) (S)-3-Hydroxybutanoyl-CoA <=> Acetoacetyl-CoA. (S)-3-Hydroxybutanoyl-CoA + NAD+ <=> Acetoacetyl-CoA + NADH + H+ (R01975, EC 1.1.1.35). Catalysed by 3-hydroxyacyl-CoA dehydrogenase: GT3921_04085.
(28) Acetoacetyl-CoA <=> Acetyl-CoA. 2 Acetyl-CoA <=> CoA + Acetoacetyl-CoA (R00238, EC 2.3.1.16, 2.3.1.9). Catalysed by acetyl-CoA C-acetyltransferase: GT3921_01980, GT3921_11140; acetyl-CoA acyltransferase: GT3921_04090, GT3921_05550, GT3921_12920.

Reaction sequence 3
(1) Acetyl-CoA + Oxaloacetate <=> Citrate. Citrate + CoA <=> Acetyl-CoA + H2O + Oxaloacetate (R00351, EC 2.3.3.1, 2.3.3.5). Catalysed by citrate synthase: GT3921_05750.
(2) Citrate <=> Isocitrate. Citrate <=> cis-Aconitate + H2O (R01325, EC 4.2.1.3). Catalysed by aconitate hydratase: GT3921_12785. Then: Isocitrate <=> cis-Aconitate + H2O (R01900, EC 4.2.1.3). Catalysed by aconitate hydratase: GT3921_12785. Alternatively: Citrate <=> Isocitrate (R01324, EC 4.2.1.3). Catalysed by aconitate hydratase: GT3921_12785.
(3) Isocitrate <=> 2-Oxoglutarate. Isocitrate + NADP+ <=> Oxalosuccinate + NADPH + H+ (R01899, EC 1.1.1.42). Catalysed by isocitrate dehydrogenase: GT3921_05755. Then: Oxalosuccinate <=> 2-Oxoglutarate + CO2 (R00268, EC 1.1.1.42). Catalysed by isocitrate dehydrogenase: GT3921_05755. Alternatively: Isocitrate + NADP+ <=> 2-Oxoglutarate + CO2 + NADPH + H+ (R00267, EC 1.1.1.42). Catalysed by isocitrate dehydrogenase: GT3921_05755.
(4) 2-Oxoglutarate + Enzyme N6-(lipoyl)lysine => [Dihydrolipoyllysine-residue succinyltransferase] S-succinyldihydrolipoyllysine. 2-Oxoglutarate + Thiamin diphosphate <=> 3-Carboxy-1-hydroxypropyl-ThPP + CO2 (R00621, EC 1.2.4.2). Catalysed by 2-oxoglutarate dehydrogenase E1 component: GT3921_14370. Then: 3-Carboxy-1-hydroxypropyl-ThPP + Enzyme N6-(lipoyl)lysine <=> [Dihydrolipoyllysine-residue succinyltransferase] S-succinyldihydrolipoyllysine + Thiamin diphosphate (R03316, EC 1.2.4.2). Catalysed by 2-oxoglutarate dehydrogenase E1 component: GT3921_14370. Alternatively: 2-Oxoglutarate + Enzyme N6-(lipoyl)lysine <=> [Dihydrolipoyllysine-residue succinyltransferase] S-succinyldihydrolipoyllysine + CO2 (R01700, EC 1.2.4.2). Catalysed by 2-oxoglutarate dehydrogenase E1 component: GT3921_14370.
(5) [Dihydrolipoyllysine-residue succinyltransferase] S-succinyldihydrolipoyllysine => Succinyl-CoA + Enzyme N6-(dihydrolipoyl)lysine. Succinyl-CoA + Enzyme N6-(dihydrolipoyl)lysine <=> CoA + [Dihydrolipoyllysine-residue succinyltransferase] S-succinyldihydrolipoyllysine (R02570, EC 2.3.1.61). Catalysed by 2-oxoglutarate dehydrogenase E2 component (dihydrolipoamide succinyltransferase): GT3921_14365.
(6) Enzyme N6-(dihydrolipoyl)lysine <=> Enzyme N6-(lipoyl)lysine. Enzyme N6-(dihydrolipoyl)lysine + NAD+ <=> Enzyme N6-(lipoyl)lysine + NADH + H+ (R07618, EC 1.8.1.4). Catalysed by dihydrolipoyl dehydrogenase: GT3921_07580, GT3921_14185.
  Alternative to steps 4-5: 2-Oxoglutarate <=> Succinyl-CoA. 2 Reduced ferredoxin + Succinyl-CoA + CO2 + 2 H+ <=> 2 Oxidized ferredoxin + 2-Oxoglutarate + CoA (R01197, EC 1.2.7.11, 1.2.7.3). Catalysed by 2-oxoglutarate/2-oxoacid ferredoxin oxidoreductase subunit alpha: GT3921_13010; 2-oxoglutarate/2-oxoacid ferredoxin oxidoreductase subunit beta: GT3921_13005.
(7) Succinyl-CoA <=> Succinate. ATP + Succinate + CoA <=> ADP + Orthophosphate + Succinyl-CoA (R00405, EC 6.2.1.5). Catalysed by succinyl-CoA synthetase alpha subunit: GT3921_13475; succinyl-CoA synthetase beta subunit: GT3921_13480.
(8) Succinate <=> Fumarate. Quinone + Succinate <=> Hydroquinone + Fumarate (R02164, EC 1.3.5.1). Catalysed by succinate dehydrogenase flavoprotein subunit: GT3921_06085; succinate dehydrogenase iron-sulfur subunit: GT3921_06090; succinate dehydrogenase cytochrome b subunit: GT3921_06080.
(9) Fumarate <=> (S)-Malate. (S)-Malate <=> Fumarate + H2O (R01082, EC 4.2.1.2). Catalysed by fumarate hydratase, class I: GT3921_17090; fumarate hydratase, class II: GT3921_00070, GT3921_18230.
(10) (S)-Malate <=> Oxaloacetate. (S)-Malate + NAD+ <=> Oxaloacetate + NADH + H+ (R00342, EC 1.1.1.37). Catalysed by malate dehydrogenase: GT3921_05760. Alternatively: (S)-Malate + Quinone <=> Oxaloacetate + Hydroquinone (R00361, EC 1.1.5.4). Catalysed by malate dehydrogenase (quinone): GT3921_12360.

Reaction sequence 4 (genes listed for only part of it)
(1) GTP <=> Formamidopyrimidine nucleoside triphosphate. GTP + H2O <=> Formamidopyrimidine nucleoside triphosphate (R00428, EC 3.5.4.16). Catalysed by GTP cyclohydrolase IA: GT3921_08435.
(2) Formamidopyrimidine nucleoside triphosphate <=> 2,5-Diaminopyrimidine nucleoside triphosphate. Formamidopyrimidine nucleoside triphosphate + H2O <=> 2,5-Diaminopyrimidine nucleoside triphosphate + Formate (R05046, EC 3.5.4.16). Catalysed by GTP cyclohydrolase IA: GT3921_08435.
(3) 2,5-Diaminopyrimidine nucleoside triphosphate <=> 2,5-Diamino-6-(5'-triphosphoryl-3',4'-trihydroxy-2'-oxopentyl)-amino-4-oxopyrimidine (R05048, EC 3.5.4.16). Catalysed by GTP cyclohydrolase IA: GT3921_08435.
(4) 2,5-Diamino-6-(5'-triphosphoryl-3',4'-trihydroxy-2'-oxopentyl)-amino-4-oxopyrimidine <=> 7,8-Dihydroneopterin 3'-triphosphate. 7,8-Dihydroneopterin 3'-triphosphate + H2O <=> 2,5-Diamino-6-(5'-triphosphoryl-3',4'-trihydroxy-2'-oxopentyl)-amino-4-oxopyrimidine (R04639, EC 3.5.4.16). Catalysed by GTP cyclohydrolase IA: GT3921_08435.
(5) 7,8-Dihydroneopterin 3'-triphosphate <=> Dihydroneopterin phosphate. Reaction R04638. No gene is listed for this step.
(6) Dihydroneopterin phosphate <=> 7,8-Dihydroneopterin. Reaction R04621. No gene is listed for this step.
  Alternative to steps 5-6: 7,8-Dihydroneopterin 3'-triphosphate <=> 7,8-Dihydroneopterin. 7,8-Dihydroneopterin 3'-triphosphate + 3 H2O <=> 7,8-Dihydroneopterin + 3 Orthophosphate (R04620, EC 3.1.3.1). Catalysed by alkaline phosphatase: GT3921_05920.
(7) 7,8-Dihydroneopterin <=> 6-(Hydroxymethyl)-7,8-dihydropterin. 7,8-Dihydroneopterin <=> Glycolaldehyde + 6-(Hydroxymethyl)-7,8-dihydropterin (R03504, EC 4.1.2.25). Catalysed by 7,8-dihydroneopterin aldolase/epimerase/oxygenase: GT3921_01040.
(8) 6-(Hydroxymethyl)-7,8-dihydropterin <=> 6-Hydroxymethyl-7,8-dihydropterin diphosphate. ATP + 6-(Hydroxymethyl)-7,8-dihydropterin <=> AMP + 6-Hydroxymethyl-7,8-dihydropterin diphosphate (R03503, EC 2.7.6.3). Catalysed by 2-amino-4-hydroxy-6-hydroxymethyldihydropteridine diphosphokinase: GT3921_01035.
(9) From the product of step 7: 6-(Hydroxymethyl)-7,8-dihydropterin <=> Dihydropteroate. 6-(Hydroxymethyl)-7,8-dihydropterin + 4-Aminobenzoate <=> Dihydropteroate + H2O (R03066, EC 2.5.1.15). Catalysed by dihydropteroate synthase: GT3921_01045.
(10) From the product of step 8: 6-Hydroxymethyl-7,8-dihydropterin diphosphate <=> Dihydropteroate. 6-Hydroxymethyl-7,8-dihydropterin diphosphate + 4-Aminobenzoate <=> Diphosphate + Dihydropteroate (R03067, EC 2.5.1.15). Catalysed by dihydropteroate synthase: GT3921_01045.
(11) Dihydropteroate <=> Dihydrofolate. ATP + Dihydropteroate + L-Glutamate <=> ADP + Orthophosphate + Dihydrofolate (R02237, EC 6.3.2.12, 6.3.2.17). Catalysed by dihydrofolate synthase / folylpolyglutamate synthase: GT3921_06265.
(12) Dihydrofolate <=> Tetrahydrofolate. Tetrahydrofolate + NAD+ <=> Dihydrofolate + NADH + H+ (R00936, EC 1.5.1.3). Catalysed by dihydrofolate reductase: GT3921_10600. Alternatively: Tetrahydrofolate + NADP+ <=> Dihydrofolate + NADPH + H+ (R00939, EC 1.5.1.3). Catalysed by dihydrofolate reductase: GT3921_10600.

Reaction sequence 5
(1) Pyruvate <=> (S)-2-Acetolactate. (S)-2-Acetolactate + CO2 <=> 2 Pyruvate (R00226, EC 2.2.1.6). Catalysed by acetolactate synthase I/II/III large subunit: GT3921_06140, GT3921_09255, GT3921_17340; acetolactate synthase I/III small subunit: GT3921_06145.
(2) (S)-2-Acetolactate <=> 3-Hydroxy-3-methyl-2-oxobutanoic acid (R05071, EC 1.1.1.86). Catalysed by ketol-acid reductoisomerase: GT3921_06150.
(3) 3-Hydroxy-3-methyl-2-oxobutanoic acid => (R)-2,3-Dihydroxy-3-methylbutanoate. (R)-2,3-Dihydroxy-3-methylbutanoate + NADP+ <=> 3-Hydroxy-3-methyl-2-oxobutanoic acid + NADPH + H+ (R04440, EC 1.1.1.86). Catalysed by ketol-acid reductoisomerase: GT3921_06150.
  Alternative to steps 2-3: (S)-2-Acetolactate => (R)-2,3-Dihydroxy-3-methylbutanoate. (R)-2,3-Dihydroxy-3-methylbutanoate + NADP+ <=> (S)-2-Acetolactate + NADPH + H+ (R04439, EC 1.1.1.86). Catalysed by ketol-acid reductoisomerase: GT3921_06150.
(4) (R)-2,3-Dihydroxy-3-methylbutanoate <=> 3-Methyl-2-oxobutanoic acid. (R)-2,3-Dihydroxy-3-methylbutanoate <=> 3-Methyl-2-oxobutanoic acid + H2O (R04441, EC 4.2.1.9). Catalysed by dihydroxy-acid dehydratase: GT3921_09345, GT3921_09705.
(5) 3-Methyl-2-oxobutanoic acid <=> L-Valine. L-Valine + 2-Oxoglutarate <=> 3-Methyl-2-oxobutanoic acid + L-Glutamate (R01214, EC 2.6.1.42). Catalysed by branched-chain amino acid aminotransferase: GT3921_06130.
(6) New starting compound: 2-Oxobutanoate <=> (S)-2-Aceto-2-hydroxybutanoate. Pyruvate + 2-Oxobutanoate <=> (S)-2-Aceto-2-hydroxybutanoate + CO2 (R08648, EC 2.2.1.6). Catalysed by acetolactate synthase I/II/III large subunit: GT3921_06140, GT3921_09255, GT3921_17340; acetolactate synthase I/III small subunit: GT3921_06145.
(7) (S)-2-Aceto-2-hydroxybutanoate <=> (R)-3-Hydroxy-3-methyl-2-oxopentanoate (R05069, EC 1.1.1.86). Catalysed by ketol-acid reductoisomerase: GT3921_06150.
(8) (R)-3-Hydroxy-3-methyl-2-oxopentanoate => (R)-2,3-Dihydroxy-3-methylpentanoate. (R)-2,3-Dihydroxy-3-methylpentanoate + NADP+ <=> (R)-3-Hydroxy-3-methyl-2-oxopentanoate + NADPH + H+ (R05068, EC 1.1.1.86). Catalysed by ketol-acid reductoisomerase: GT3921_06150.
(9) (R)-2,3-Dihydroxy-3-methylpentanoate <=> (S)-3-Methyl-2-oxopentanoic acid. (R)-2,3-Dihydroxy-3-methylpentanoate <=> (S)-3-Methyl-2-oxopentanoic acid + H2O (R05070, EC 4.2.1.9). Catalysed by dihydroxy-acid dehydratase: GT3921_09345, GT3921_09705.
(10) (S)-3-Methyl-2-oxopentanoic acid <=> L-Isoleucine. L-Isoleucine + 2-Oxoglutarate <=> (S)-3-Methyl-2-oxopentanoic acid + L-Glutamate (R02199, EC 2.6.1.42). Catalysed by branched-chain amino acid aminotransferase: GT3921_06130.

Reaction sequence 6
(1) L-Methionine <=> S-Adenosyl-L-methionine. Orthophosphate + Diphosphate + S-Adenosyl-L-methionine <=> ATP + L-Methionine + H2O (R00177, EC 2.5.1.6). Catalysed by S-adenosylmethionine synthetase: GT3921_05180.
(2) S-Adenosyl-L-methionine <=> S-Adenosylmethioninamine. S-Adenosyl-L-methionine + H+ <=> S-Adenosylmethioninamine + CO2 (R00178, EC 4.1.1.50). Catalysed by S-adenosylmethionine decarboxylase: GT3921_05800.
(3) S-Adenosylmethioninamine <=> 5'-Methylthioadenosine. S-Adenosylmethioninamine + Putrescine <=> 5'-Methylthioadenosine + Spermidine (R01920, EC 2.5.1.16). Catalysed by spermidine synthase: GT3921_01945, GT3921_10855.
(4) 5'-Methylthioadenosine <=> 5-Methylthio-D-ribose. 5'-Methylthioadenosine + H2O <=> Adenine + 5-Methylthio-D-ribose (R01401, EC 3.2.2.9). Catalysed by adenosylhomocysteine nucleosidase: GT3921_06735.
(5) 5-Methylthio-D-ribose <=> S-Methyl-5-thio-D-ribose 1-phosphate. ATP + 5-Methylthio-D-ribose <=> ADP + S-Methyl-5-thio-D-ribose 1-phosphate (R04143, EC 2.7.1.100). Catalysed by 5-methylthioribose kinase: GT3921_14710.
  Alternative to steps 4-5: 5'-Methylthioadenosine <=> S-Methyl-5-thio-D-ribose 1-phosphate. 5'-Methylthioadenosine + Orthophosphate <=> Adenine + S-Methyl-5-thio-D-ribose 1-phosphate (R01402, EC 2.4.2.28). Catalysed by purine-nucleoside/S-methyl-5'-thioadenosine phosphorylase / adenosine deaminase: GT3921_13840.
(6) S-Methyl-5-thio-D-ribose 1-phosphate <=> S-Methyl-5-thio-D-ribulose 1-phosphate (R04420, EC 5.3.1.23). Catalysed by methylthioribose-1-phosphate isomerase: mtnA (GT3921_14715).
(7) S-Methyl-5-thio-D-ribulose 1-phosphate <=> 2,3-Diketo-5-methylthiopentyl-1-phosphate. S-Methyl-5-thio-D-ribulose 1-phosphate <=> 2,3-Diketo-5-methylthiopentyl-1-phosphate + H2O (R07392, EC 4.2.1.109). Catalysed by methylthioribulose-1-phosphate dehydratase: GT3921_14685.
(8) 2,3-Diketo-5-methylthiopentyl-1-phosphate <=> 2-Hydroxy-3-keto-5-methylthiopentenyl-1-phosphate (R07393, EC 5.3.2.5). Catalysed by 2,3-diketo-5-methylthiopentyl-1-phosphate enolase: GT3921_14695.
(9) 2-Hydroxy-3-keto-5-methylthiopentenyl-1-phosphate <=> 1,2-Dihydroxy-5-(methylthio)pent-1-en-3-one. 2-Hydroxy-3-keto-5-methylthiopentenyl-1-phosphate + H2O <=> 1,2-Dihydroxy-5-(methylthio)pent-1-en-3-one + Orthophosphate (R07394, EC 3.1.3.87). Catalysed by 2-hydroxy-3-keto-5-methylthiopentenyl-1-phosphate phosphatase: GT3921_14690.
(10) 1,2-Dihydroxy-5-(methylthio)pent-1-en-3-one <=> 4-Methylthio-2-oxobutanoic acid. 1,2-Dihydroxy-5-(methylthio)pent-1-en-3-one + Oxygen <=> 4-Methylthio-2-oxobutanoic acid + Formate (R07364, EC 1.13.11.54). Catalysed by 1,2-dihydroxy-3-keto-5-methylthiopentene dioxygenase: GT3921_14680.
(11) 4-Methylthio-2-oxobutanoic acid => L-Methionine. L-Glutamine + 4-Methylthio-2-oxobutanoic acid <=> 2-Oxoglutaramate + L-Methionine (R12507, EC 2.6.1.117). Catalysed by L-glutamine---4-(methylsulfanyl)-2-oxobutanoate aminotransferase: GT3921_14700.

The pathway described above: Metabolic pathways - Geobacillus thermocatenulatus
KEGG pathway gtm01100
Class: Pathway map
